1287066.3 (emmamglass/PATHGENN): Starch and sucrose metabolism
Organism: Enterococcus faecalis DENG1
15 reactions and 26 genes.
The model file names no subsystems; reactions are grouped by the subsystem or pathway that their identifiers have in BiGG, VMH, KEGG or MetaCyc, so a group may be only a fragment of its pathway.
Gene identifiers with a prefix, such as nhl:Nhal_3182, appear to be sequence matches in KEGG and can belong to other species.

1. Alpha,Alpha-Trehalase (Vacuolar) (rxn30442_c), EC 3.2.1.28
   TRHL + H2O <=> 2 D-Glucose  (cytosol)
   Genes: nhl:Nhal_3182 or frt:F7308_0998

2. D-Glucoside glucohydrolase (rxn06403_c), EC 3.2.1.21
   D-Glucoside + H2O <=> ROH + D-Glucose  (cytosol)
   Genes: noa:BKM31_32915 or efn:DENG_01383

3. R06212 (rxn15604_c), EC 2.7.1.69
   Sucrose + Protein N-pros-phosphohistidine <=> 6-Phosphosucrose + Protein histidine  (cytosol)
   Genes: efn:DENG_02392 or cpat:CLPA_c29830 or rus:RBI_I00666 or efa:EF1601

4. Beta-Fructofuranosidase (rxn30018_c), EC 3.2.1.26
   H2O + 6-Phosphosucrose <=> D-glucose-6-phosphate + D-Fructose  (cytosol)
   Genes: efi:OG1RF_11319

5. rxn11965 (rxn11965_c), EC 2.7.1.69
   TRHL + Protein N-pros-phosphohistidine <=> Trehalose 6-phosphate + Protein histidine  (cytosol)
   Genes: efa:EF2213 or efl:EF62_0909 or efn:DENG_02396

6. Protein-N(pai)-phosphohistidine:sugar N(pai)-phosphotransferase (rxn15449_c), EC 2.7.1.69
   Maltose + Protein N-pros-phosphohistidine <=> maltose-6-phosphate + Protein histidine  (cytosol)
   Genes: efl:EF62_1331 or efl:EF62_0909 or efl:EF62_0417 or efn:DENG_02396

7. Cellobiose Glucohydrolase (rxn33580_c), EC 3.2.1.21
   CELB + H2O <=> 2 beta-D-Glucose  (cytosol)
   Genes: noa:BKM31_32915 or efn:DENG_01383

8. Cellobiose:Phosphate Alpha-D-Glucosyltransferase (rxn15098_c), EC 2.4.1.20
   Glucose-1-phosphate + beta-D-Glucose => beta-Cellobiose + Phosphate  (cytosol)
   Genes: rim:ROI_29110

9. Isomaltose 6-alpha-D-glucanohydrolase (rxn15233_c), EC 3.2.1.10
   Brachiose + H2O <=> beta-D-Glucose + ALPHA-D-GLUCOSE  (cytosol)
   Genes: cbe:Cbei_0735

10. maltose glucohydrolase (rxn32595_c), EC 3.2.1.20
   Maltose + H2O <=> 2 ALPHA-D-GLUCOSE  (cytosol)
   Genes: efn:DENG_01770 or efn:DENG_01509 or gwc:GWCH70_0704

11. R06088 (rxn28256_c), EC 3.2.1.20, 3.2.1.26, 3.2.1.48
   H2O + Sucrose <=> FRUCTOSE + ALPHA-D-GLUCOSE  (cytosol)
   Genes: efn:DENG_01770 or efi:OG1RF_11319 or efn:DENG_01509 or gwc:GWCH70_0704

12. Maltose:phosphate 1-beta-D-glucosyltransferase (rxn15222_c), EC 2.4.1.8
   beta-D-Glucose 1-phosphate + ALPHA-D-GLUCOSE => Phosphate + Maltose  (cytosol)
   Genes: efl:EF62_1330

13. Hexokinase (rxn38344_c), EC 2.7.1.1, 2.7.1.4
   ATP + FRUCTOSE <=> ADP + H+ + 6-O-phosphonato-beta-D-fructofuranose  (cytosol)
   Genes: efa:EF1179

14. 1,4-alpha-D-Glucan:orthophosphate alpha-D-glucosyltransferase (rxn31426_c), EC 2.4.1.1
   Amylose + Glucose-1-phosphate <=> Starch + Phosphate  (cytosol)
   Genes: theu:HPC62_18380

15. beta-D-Glucose 1-phosphate 1,6-phosphomutase (rxn01967_c), EC 5.4.2.6
   beta-D-Glucose 1-phosphate <=> beta-D-Glucose 6-phosphate  (cytosol)
   Genes: stc:str0379 or cbut:ATN24_19360 or efl:EF62_0230 or efa:EF0956